45067.5 (emmamglass/ProbioticsAndWomensHealth): Sulfur metabolism
Organism: Legionella lansingensis
5 reactions and 6 genes.
The model file names no subsystems; reactions are grouped by the subsystem or pathway that their identifiers have in BiGG, VMH, KEGG or MetaCyc, so a group may be only a fragment of its pathway.
The model names genes by KEGG entries, such as pam:PANA_1376. These are probably homologs, not this organism's own genes.

1. alkanesulfonate, reduced-FMN:oxygen oxidoreductase (rxn07204_c), EC 1.14.14.5
   Alkanesulfonate + FMNH2 + O2 <-> FMN + H2O + Sulfite + RCHO  (cytosol)
   Genes: pam:PANA_1376

2. thiosulfate:cyanide sulfurtranserase (rxn01416_c), EC 2.8.1.1
   HCN + H2S2O3 <-> Thiocyanate + H+ + Sulfite  (cytosol)
   Genes: mara:D0851_11880 or ipo:Ilyop_2771 or frt:F7308_0110

3. 3'-Phospho-5'-Adenylyl Sulfate 3'-Phosphohydrolase (rxn33222_c), EC 3.1.3.7
   3-phosphoadenylylsulfate + H2O -> Phosphate + APS  (cytosol)
   Genes: llg:44548918_00964

4. L-Homocysteine Hydrogen-Sulfide-Lyase (Deaminating; 2-Oxobutanoate-Forming) (rxn00949_c), EC 4.4.1.2
   H2O + Homocysteine -> NH3 + H+ + 2-Oxobutyrate + H2S  (cytosol)

5. hydrogen-sulfide:flavocytochrome c oxidoreductase (rxn16341_c), EC 1.8.2.3
   2 Cytochrome c3+ + H2S <-> H+ + S + 2 Cytochrome c2+  (cytosol)
   Genes: magq:MGMAQ_1799